Pathway: O-Antigen nucleotide sugar biosynthesis - Bordetella bronchiseptica 253
KEGG pathway bbh00541
Organism: Bordetella bronchiseptica 253 (Prokaryotes > Bacteria > Betaproteobacteria > Bordetella)
Derived from the reference map by orthology, which does not show that the pathway is active here.
Class: Metabolism > Glycan biosynthesis and metabolism

UDP-ManNAc3NAcA biosynthesis, UDP-GlcNAc => UDP-ManNAc3NAcA (module M01035, complete in this genome)
1. UDP-N-acetyl-alpha-D-glucosamine => UDP-N-acetyl-2-amino-2-deoxy-D-glucuronate. UDP-N-acetyl-alpha-D-glucosamine + 2 NAD+ + H2O <=> UDP-N-acetyl-2-amino-2-deoxy-D-glucuronate + 2 NADH + 2 H+ (R00421, EC 1.1.1.136). Catalysed by UDP-N-acetyl-D-glucosamine/UDP-N-acetyl-D-galactosamine dehydrogenase: wbpO (BN112_0727).
2. UDP-N-acetyl-2-amino-2-deoxy-D-glucuronate => UDP-2-acetamido-2-deoxy-alpha-D-ribo-hex-3-uluronate. UDP-N-acetyl-2-amino-2-deoxy-D-glucuronate + NAD+ <=> UDP-2-acetamido-2-deoxy-alpha-D-ribo-hex-3-uluronate + NADH + H+ (R10140, EC 1.1.1.335). Catalysed by UDP-N-acetyl-2-amino-2-deoxyglucuronate dehydrogenase: wlbA (BN112_3256).
3. UDP-2-acetamido-2-deoxy-alpha-D-ribo-hex-3-uluronate => UDP-2-acetamido-3-amino-2,3-dideoxy-alpha-D-glucuronate. UDP-2-acetamido-2-deoxy-alpha-D-ribo-hex-3-uluronate + L-Glutamate <=> UDP-2-acetamido-3-amino-2,3-dideoxy-alpha-D-glucuronate + 2-Oxoglutarate (R10141, EC 2.6.1.98). Catalysed by UDP-2-acetamido-2-deoxy-ribo-hexuluronate aminotransferase: wlbC (BN112_3258).
4. UDP-2-acetamido-3-amino-2,3-dideoxy-alpha-D-glucuronate => UDP-2,3-diacetamido-2,3-dideoxy-alpha-D-glucuronate. Acetyl-CoA + UDP-2-acetamido-3-amino-2,3-dideoxy-alpha-D-glucuronate <=> CoA + UDP-2,3-diacetamido-2,3-dideoxy-alpha-D-glucuronate (R10100, EC 2.3.1.201). Catalysed by UDP-2-acetamido-3-amino-2,3-dideoxy-glucuronate N-acetyltransferase: wlbB (BN112_3257).
5. UDP-2,3-diacetamido-2,3-dideoxy-alpha-D-glucuronate <=> UDP-2,3-diacetamido-2,3-dideoxy-alpha-D-mannuronate (R09600, EC 5.1.3.23). Catalysed by UDP-GlcNAc3NAcA epimerase: wlbD (BN112_3259).

UDP-GalNAcA biosynthesis, UDP-GlcNAc => UDP-GalNAcA (module M01036, complete in this genome)
1. UDP-N-acetyl-alpha-D-glucosamine => UDP-N-acetyl-2-amino-2-deoxy-D-glucuronate. Reaction R00421 (wbpO), as in step 1 of module M01035.
2. UDP-N-acetyl-2-amino-2-deoxy-D-glucuronate <=> UDP-N-acetyl-D-galactosaminuronic acid (R08706, EC 5.1.3.45). Catalysed by UDP-N-acetylglucosamine/UDP-N-acetyl-alpha-D-glucosaminouronate 4-epimerase: BN112_2565, wbpP (BN112_0726).
3. From the substrate of step 1: UDP-N-acetyl-alpha-D-glucosamine <=> UDP-N-acetyl-D-galactosamine (R00418, EC 5.1.3.7). Catalysed by UDP-N-acetylglucosamine/UDP-N-acetyl-alpha-D-glucosaminouronate 4-epimerase: BN112_2565, wbpP.
4. UDP-N-acetyl-D-galactosamine => UDP-N-acetyl-D-galactosaminuronic acid. UDP-N-acetyl-D-galactosamine + 2 NAD+ + H2O <=> UDP-N-acetyl-D-galactosaminuronic acid + 2 NADH + 2 H+ (R06894, EC 1.1.1.-). Catalysed by UDP-N-acetyl-D-glucosamine/UDP-N-acetyl-D-galactosamine dehydrogenase: wbpO.

dTDP-L-Rha biosynthesis, Glc-1P => dTDP-L-Rha (module M00793, partly present)
1. D-Glucose 1-phosphate => dTDP-glucose. Reaction R02328. No gene is listed for this step.
2. dTDP-glucose => dTDP-4-oxo-6-deoxy-D-glucose. dTDP-glucose <=> dTDP-4-oxo-6-deoxy-D-glucose + H2O (R06513, EC 4.2.1.46). Catalysed by dTDP-glucose 4,6-dehydratase: rfbB (BN112_3238), BN112_3621.
3. dTDP-4-oxo-6-deoxy-D-glucose <=> dTDP-4-dehydro-beta-L-rhamnose (R06514, EC 5.1.3.13). Catalysed by dTDP-4-dehydrorhamnose 3,5-epimerase: rfbC (BN112_3240).
4. dTDP-4-dehydro-beta-L-rhamnose => dTDP-L-rhamnose. dTDP-L-rhamnose + NADP+ <=> dTDP-4-dehydro-beta-L-rhamnose + NADPH + H+ (R02777, EC 1.1.1.133). Catalysed by dTDP-4-dehydrorhamnose reductase: rfbD (BN112_3239).

Further reactions
- UDP-N-acetyl-alpha-D-glucosamine => UDP-2-acetamido-4-dehydro-2,6-dideoxyglucose. UDP-N-acetyl-alpha-D-glucosamine <=> UDP-2-acetamido-4-dehydro-2,6-dideoxyglucose + H2O (R10266, EC 4.2.1.135). Catalysed by UDP-N-acetylglucosamine 4,6-dehydratase: wlbL (BN112_3266).
- UDP-glucose => UDP-glucuronate. UDP-glucose + H2O + 2 NAD+ <=> UDP-glucuronate + 2 NADH + 2 H+ (R00286, EC 1.1.1.22). Catalysed by UDPglucose 6-dehydrogenase: rkpK (BN112_3615).
- CDP-4-dehydro-6-deoxy-D-glucose => CDP-4-dehydro-3,6-dideoxy-D-glucose. CDP-4-dehydro-3,6-dideoxy-D-glucose + NAD+ + H2O <=> CDP-4-dehydro-6-deoxy-D-glucose + NADH + H+ (R03391, EC 1.17.1.1). Catalysed by CDP-4-dehydro-6-deoxyglucose reductase, E3: ascD (BN112_1012), BN112_3782.
- CDP-4-dehydro-6-deoxy-D-glucose => CDP-4-dehydro-3,6-dideoxy-D-glucose. CDP-4-dehydro-3,6-dideoxy-D-glucose + NADP+ + H2O <=> CDP-4-dehydro-6-deoxy-D-glucose + NADPH + H+ (R03392, EC 1.17.1.1). Catalysed by CDP-4-dehydro-6-deoxyglucose reductase, E3: ascD, BN112_3782.
- D-Glucose 1-phosphate <=> UDP-glucose. UTP + D-Glucose 1-phosphate <=> Diphosphate + UDP-glucose (R00289, EC 2.7.7.9). Catalysed by UTP--glucose-1-phosphate uridylyltransferase: galU2 (BN112_1923), BN112_4412.
- N-Acetyl-alpha-D-glucosamine 1-phosphate => UDP-N-acetyl-alpha-D-glucosamine. UTP + N-Acetyl-alpha-D-glucosamine 1-phosphate <=> Diphosphate + UDP-N-acetyl-alpha-D-glucosamine (R00416, EC 2.7.7.23). Catalysed by bifunctional UDP-N-acetylglucosamine pyrophosphorylase / glucosamine-1-phosphate N-acetyltransferase: glmU (BN112_3613).

Other genes on the map
- BN112_3290: NAD dependent epimerase/dehydratase family protein [K01784; EC 5.1.3.2]
- BN112_4444: conserved hypothetical protein [K01784; EC 5.1.3.2]
- wbmG (BN112_3273): nucleotide sugar epimerase/dehydratase [K01784; EC 5.1.3.2]
- wbmH (BN112_3274): nucleotide sugar epimerase/dehydratase [K01784; EC 5.1.3.2]

Modules complete in this genome
- CMP-KDO biosynthesis, ribulose-5P => CMP-KDO (M00063)
- ADP-LDmanHep biosynthesis, sedoheptulose-7P => ADP-LDmanHep (M00064)
- UDP-GalNAcA biosynthesis, UDP-GlcNAc => UDP-GalNAcA (M01036)
- UDP-ManNAc3NAcA biosynthesis, UDP-GlcNAc => UDP-ManNAc3NAcA (M01035)
